Glycerophospholipid metabolism in Helicobacter pylori HPAG1
Subsystem of AGORA2 Helicobacter pylori HPAG1, a genome-scale metabolic model of Helicobacter pylori HPAG1, version 2.01. It holds 139 reactions and 32 genes.
Reactions are grouped by the subsystem they have in other AGORA2 strains.

reaction | equation | compartment | EC | gene rule | PMID
S-adenosylhomocysteine nucleosidase | S-Adenosyl-L-homocysteine + H2O -> Adenine + S-Ribosyl-L-homocysteine | cytoplasm | 3.2.2.9 | - | -
14-methyl-hexa-decanoyl-ACP[acyl-carrier-protein] transferase | 14-methyl-hexa-decanoyl-ACP + CoA <-> acyl carrier protein + fa12coa,Anteiso-C17:0 CoA Anteisoheptadecanoyl-CoA | cytoplasm | 2.3.1.180 | HPAG1_RS00485 or WP_001199034.1 | -
2-methylbutanoyl-CoA[acyl-carrier-protein] transferase | 2-methylbutanoyl-CoA(4-) + acyl carrier protein <-> 2-methylbutanoyl-ACP,2-methylbutyryl-ACP + CoA | cytoplasm | 2.3.1.180 | WP_001199034.1 or HPAG1_RS00485 | -
12-methyl-tetra-decanoyl-ACP[acyl-carrier-protein] transferase | 12-methyl-tetra-decanoyl-ACP + CoA <-> acyl carrier protein + fa4coa,Anteiso-C15:0 CoA Anteisopentadecanoyl-CoA | cytoplasm | 2.3.1.180 | HPAG1_RS00485 or WP_001199034.1 | -
2-methylpropionyl-CoA[acyl-carrier-protein] transferase | acyl carrier protein + isobutyryl-CoA(4-) <-> 2-methylpropionyl-ACP,isobutyryl-ACP + CoA | cytoplasm | 2.3.1.180 | WP_001199034.1 or HPAG1_RS00485 | -
14-methyl-pentadecanoyl-ACP[acyl-carrier-protein] transferase | 14-methyl-pentadecanoyl-ACP + CoA <-> acyl carrier protein + fa6coa,Iso-C16:0 CoA Isohexadecanoyl-CoA | cytoplasm | 2.3.1.180 | WP_001199034.1 or HPAG1_RS00485 | -
15-methyl-hexa-decanoyl-ACP[acyl-carrier-protein] transferase | 15-methyl-hexa-decanoyl-ACP + CoA <-> acyl carrier protein + fa11coa, Iso-C17:0 CoA Isoheptadecanoyl-CoA | cytoplasm | 2.3.1.180 | WP_001199034.1 or HPAG1_RS00485 | -
13-methyl-tetra-decanoyl-ACP[acyl-carrier-protein] transferase | 13-methyl-tetra-decanoyl-ACP + CoA <-> acyl carrier protein + fa3coa,Iso-C15:0 CoA Isopentadecanoyl-CoA | cytoplasm | 2.3.1.180 | WP_001199034.1 or HPAG1_RS00485 | -
12-methyl-tridecanoyl-ACP[acyl-carrier-protein] transferase | 12-methyl-tridecanoyl-ACP + CoA <-> acyl carrier protein + fa1coa,Iso-C14:0 CoA Isotetradecanoyl-CoA | cytoplasm | 2.3.1.180 | WP_001199034.1 or HPAG1_RS00485 | -
3-methylbutanoyl-CoA[acyl-carrier-protein] transferase | acyl carrier protein + Isovaleryl-CoA <-> 3-methylbutanoyl-ACP,isovaleryl-ACP + CoA | cytoplasm | 2.3.1.180 | WP_001199034.1 or HPAG1_RS00485 | -
Malonyl CoAacyl carrier protein S malonyltransferase | acyl carrier protein + Malonyl-CoA -> CoA + Malonyl-[acyl-carrier protein] | cytoplasm | - | HPAG1_RS00485 or WP_001199034.1 | -
hexadecanoyl-ACP[acyl-carrier-protein] transferase | CoA + Palmitoyl-ACP (n-C16:0ACP) <-> acyl carrier protein + Palmitoyl-CoA (n-C16:0CoA) | cytoplasm | 2.3.1.180 | WP_001199034.1 or HPAG1_RS00485 | -
stearyl-ACP[acyl-carrier-protein] transferase | CoA + Octadecanoyl-ACP (n-C18:0ACP) <-> acyl carrier protein + Stearoyl-CoA (n-C18:0CoA) | cytoplasm | 2.3.1.180 | HPAG1_RS00485 or WP_001199034.1 | -
tetradecanoyl-ACP[acyl-carrier-protein] transferase | CoA + Myristoyl-ACP (n-C14:0ACP) <-> acyl carrier protein + Tetradecanoyl-CoA (n-C14:0CoA) | cytoplasm | 2.3.1.180 | WP_001199034.1 or HPAG1_RS00485 | -
myristoyl-1-acylglycerol-3-phosphate O-acyltransferase | 1-tetradecanoyl-sn-glycerol 3-phosphate + Tetradecanoyl-CoA (n-C14:0CoA) -> CoA + 1,2-ditetradecanoyl-sn-glycerol 3-phosphate | cytoplasm | 2.3.1.51 | HPAG1_RS06575 or WP_000841213.1 | -
CDP-diacylglycerol synthetase (n-C14:0) | CTP + H+ + 1,2-ditetradecanoyl-sn-glycerol 3-phosphate -> CDP-1,2-ditetradecanoylglycerol + Diphosphate | cytoplasm | 2.7.7.41 | HPAG1_RS01125 or HPAG1_RS06745 or WP_000656879.1 | -
CDP-Diacylglycerol pyrophostatase (n-C14:0) | CDP-1,2-ditetradecanoylglycerol + H2O -> CMP + 2 H+ + 1,2-ditetradecanoyl-sn-glycerol 3-phosphate | cytoplasm | 3.6.1.26 | HPAG1_RS04300 | -
Phosphatidylglycerol synthase (n-C14:0) | CDP-1,2-ditetradecanoylglycerol + Glycerol 3-phosphate -> CMP + H+ + Phosphatidylglycerophosphate (ditetradecanoyl, n-C14:0) | cytoplasm | 2.7.8.5 | HPAG1_RS02215 or WP_041200057.1 | -
phosphatidylglycerol phosphate phosphatase (n-C14:0) | H2O + Phosphatidylglycerophosphate (ditetradecanoyl, n-C14:0) -> Phosphatidylglycerol (ditetradecanoyl, n-C14:0) + phosphate | cytoplasm | 3.1.3.27 | HPAG1_RS03635 or WP_000357317.1 | -
myristoyl-cardiolipin synthase | 2 Phosphatidylglycerol (ditetradecanoyl, n-C14:0) <-> cardiolipin (tetratetradecanoyl, n-C14:0) + Glycerol | cytoplasm | 2.7.8.- | HPAG1_RS00965 | -
palmitoyl-cardiolipin synthase | 2 Phosphatidylglycerol (dihexadecanoyl, n-C16:0) <-> cardiolipin (tetrahexadecanoyl, n-C16:0) + Glycerol | cytoplasm | 2.7.8.- | HPAG1_RS00965 | -
stearoyl-cardiolipin synthase | 2 Phosphatidylglycerol (dioctadecanoyl, n-C18:0) <-> cardiolipin (tetraoctadecanoyl, n-C18:0) + Glycerol | cytoplasm | 2.7.8.- | HPAG1_RS00965 | -
anteisopentadecanoyl-cardiolipin synthase | 2 Phosphatidylglycerol (12-methyl-tetradecanoyl, anteiso-C15) <-> cardiolipin (12-methyl-tetradecanoyl, anteiso-C15) + Glycerol | cytoplasm | 2.7.8.- | HPAG1_RS00965 | -
anteisoheptadecanoyl-cardiolipin synthase | 2 Phosphatidylglycerol (14-methyl-hexadecanoyl, anteiso-C17) <-> cardiolipin (14-methyl-hexadecanoyl, anteiso-C17) + Glycerol | cytoplasm | 2.7.8.- | HPAG1_RS00965 | -
isotetradecanoyl-cardiolipin synthase | 2 Phosphatidylglycerol (12-methyltridecanoyl, iso-C14) <-> cardiolipin (12-methyl-tridecanoyl, iso-C14) + Glycerol | cytoplasm | 2.7.8.- | HPAG1_RS00965 | -
isopentadecanoyl-cardiolipin synthase | 2 Phosphatidylglycerol (13-methyltetradecanoyl, iso-C15) <-> cardiolipin (13-methyl-tetradecanoyl, iso-C15) + Glycerol | cytoplasm | 2.7.8.- | HPAG1_RS00965 | -
isohexadecanoyl-cardiolipin synthase | 2 Phosphatidylglycerol (14-methylpentadecanoyl, iso-C16) <-> cardiolipin (14-methyl-pentadecanoyl, iso-C16) + Glycerol | cytoplasm | 2.7.8.- | HPAG1_RS00965 | -
isoheptadecanoyl-cardiolipin synthase | 2 Phosphatidylglycerol (15-methyl-hexadecanoyl, iso-C17) <-> cardiolipin (15-methyl-hexadecanoyl, iso-C17) + Glycerol | cytoplasm | 2.7.8.- | HPAG1_RS00965 | -
Glycerol Kinase | ATP + Glycerol -> ADP + Glycerol 3-phosphate + H+ | cytoplasm | 2.7.1.30 | - | -
glycerol-3-phosphate acyltransferase (C12:0) | Dodecanoyl-ACP (n-C12:0ACP) + Glycerol 3-phosphate -> 1-acyl-sn-glycerol 3-phosphate(2-) + acyl carrier protein | cytoplasm | 2.3.1.15 | WP_041200191.1 or (HPAG1_RS01020 and HPAG1_RS07105) | -
1-tetradecanoyl-sn-glycerol 3-phosphate O-acyltransferase (n-C12:0) | 1-acyl-sn-glycerol 3-phosphate(2-) + Dodecanoyl-ACP (n-C12:0ACP) -> acyl carrier protein + 1,2-didodecanoyl-sn-glycerol 3-phosphate | cytoplasm | 2.3.1.51 | HPAG1_RS06575 or WP_000841213.1 | -
CDP-diacylglycerol synthetase (n-C12:0) | CTP + H+ + 1,2-didodecanoyl-sn-glycerol 3-phosphate -> CDP-1,2-didodecanoylglycerol + Diphosphate | cytoplasm | 2.7.7.41 | HPAG1_RS01125 or HPAG1_RS06745 or WP_000656879.1 | -
CDP-Diacylglycerol pyrophostatase (n-C12:0) | CDP-1,2-didodecanoylglycerol + H2O -> CMP + 2 H+ + 1,2-didodecanoyl-sn-glycerol 3-phosphate | cytoplasm | 3.6.1.26 | HPAG1_RS04300 | -
Phosphatidylglycerol synthase (n-C12:0) | CDP-1,2-didodecanoylglycerol + Glycerol 3-phosphate -> CMP + H+ + Phosphatidylglycerophosphate (didodecanoyl, n-C12:0) | cytoplasm | 2.7.8.5 | HPAG1_RS02215 or WP_041200057.1 | -
phosphatidylglycerol phosphate phosphatase (n-C14:0) | H2O + Phosphatidylglycerophosphate (didodecanoyl, n-C12:0) -> Phosphatidylglycerol (didodecanoyl, n-C12:0) + phosphate | cytoplasm | 3.1.3.27 | WP_000357317.1 or HPAG1_RS03635 | -
Phosphatidylserine syntase (n-C12:0) | CDP-1,2-didodecanoylglycerol + L-serine -> CMP + H+ + phosphatidylserine (didodecanoyl, n-C12:0) | cytoplasm | 2.7.8.8 | HPAG1_RS01935 or WP_001122192.1 | -
glycerol-3-phosphate acyltransferase (C14:0) | Glycerol 3-phosphate + Myristoyl-ACP (n-C14:0ACP) -> 1-tetradecanoyl-sn-glycerol 3-phosphate + acyl carrier protein | cytoplasm | 2.3.1.15 | WP_041200191.1 or (HPAG1_RS07105 and HPAG1_RS01020) | -
1-tetradecanoyl-sn-glycerol 3-phosphate O-acyltransferase (n-C14:0) | 1-tetradecanoyl-sn-glycerol 3-phosphate + Myristoyl-ACP (n-C14:0ACP) -> acyl carrier protein + 1,2-ditetradecanoyl-sn-glycerol 3-phosphate | cytoplasm | 2.3.1.51 | HPAG1_RS06575 or WP_000841213.1 | -
glycerol-3-phosphate acyltransferase (C14:1) | Glycerol 3-phosphate + cis-tetradec-7-enoyl-[acyl-carrier protein] (n-C14:1) -> 1-tetradec-7-enoyl-sn-glycerol 3-phosphate + acyl carrier protein | cytoplasm | 2.3.1.15 | WP_041200191.1 or (HPAG1_RS07105 and HPAG1_RS01020) | -
1-tetradec-7-enoyl-sn-glycerol 3-phosphate O-acyltransferase (n-C14:1) | 1-tetradec-7-enoyl-sn-glycerol 3-phosphate + cis-tetradec-7-enoyl-[acyl-carrier protein] (n-C14:1) -> acyl carrier protein + 1,2-ditetradec-7-enoyl-sn-glycerol 3-phosphate | cytoplasm | 2.3.1.51 | HPAG1_RS06575 or WP_000841213.1 | -
CDP-diacylglycerol synthetase (n-C14:1) | CTP + H+ + 1,2-ditetradec-7-enoyl-sn-glycerol 3-phosphate -> CDP-1,2-ditetradec-7-enoylglycerol + Diphosphate | cytoplasm | 2.7.7.41 | HPAG1_RS01125 or HPAG1_RS06745 or WP_000656879.1 | -
CDP-Diacylglycerol pyrophostatase (n-C14:1) | CDP-1,2-ditetradec-7-enoylglycerol + H2O -> CMP + 2 H+ + 1,2-ditetradec-7-enoyl-sn-glycerol 3-phosphate | cytoplasm | 3.6.1.26 | HPAG1_RS04300 | -
Phosphatidylglycerol synthase (n-C14:1) | CDP-1,2-ditetradec-7-enoylglycerol + Glycerol 3-phosphate -> CMP + H+ + Phosphatidylglycerophosphate (ditetradec-7-enoyl, n-C14:1) | cytoplasm | 2.7.8.5 | HPAG1_RS02215 or WP_041200057.1 | -
phosphatidylglycerol phosphate phosphatase (n-C14:1) | H2O + Phosphatidylglycerophosphate (ditetradec-7-enoyl, n-C14:1) -> Phosphatidylglycerol (ditetradec-7-enoyl, n-C14:1) + phosphate | cytoplasm | 3.1.3.27 | HPAG1_RS03635 or WP_000357317.1 | -
Phosphatidylserine syntase (n-C14:1) | CDP-1,2-ditetradec-7-enoylglycerol + L-serine -> CMP + H+ + phosphatidylserine (ditetradec-7-enoyl, n-C14:1) | cytoplasm | 2.7.8.8 | HPAG1_RS01935 or WP_001122192.1 | -
glycerol-3-phosphate acyltransferase (C16:0) | Glycerol 3-phosphate + Palmitoyl-ACP (n-C16:0ACP) -> 1-hexadecanoyl-sn-glycerol 3-phosphate + acyl carrier protein | cytoplasm | 2.3.1.15 | WP_041200191.1 or (HPAG1_RS01020 and HPAG1_RS07105) | -
palmitoyl-1-acylglycerol-3-phosphate O-acyltransferase | 1-hexadecanoyl-sn-glycerol 3-phosphate + Palmitoyl-CoA (n-C16:0CoA) -> CoA + 1,2-dihexadecanoyl-sn-glycerol 3-phosphate | cytoplasm | 2.3.1.51 | WP_000841213.1 or HPAG1_RS06575 | -
CDP-diacylglycerol synthetase (n-C16:0) | CTP + H+ + 1,2-dihexadecanoyl-sn-glycerol 3-phosphate -> CDP-1,2-dihexadecanoylglycerol + Diphosphate | cytoplasm | 2.7.7.41 | WP_000656879.1 or HPAG1_RS06745 or HPAG1_RS01125 | -
CDP-Diacylglycerol pyrophostatase (n-C16:0) | CDP-1,2-dihexadecanoylglycerol + H2O -> CMP + 2 H+ + 1,2-dihexadecanoyl-sn-glycerol 3-phosphate | cytoplasm | 3.6.1.26 | HPAG1_RS04300 | -
Phosphatidylglycerol synthase (n-C16:0) | CDP-1,2-dihexadecanoylglycerol + Glycerol 3-phosphate -> CMP + H+ + Phosphatidylglycerophosphate (dihexadecanoyl, n-C16:0) | cytoplasm | 2.7.8.5 | WP_041200057.1 or HPAG1_RS02215 | -
phosphatidylglycerol phosphate phosphatase (n-C16:0) | H2O + Phosphatidylglycerophosphate (dihexadecanoyl, n-C16:0) -> Phosphatidylglycerol (dihexadecanoyl, n-C16:0) + phosphate | cytoplasm | 3.1.3.27 | WP_000357317.1 or HPAG1_RS03635 | -
Phosphatidylserine syntase (n-C16:0) | CDP-1,2-dihexadecanoylglycerol + L-serine -> CMP + H+ + phosphatidylserine (dihexadecanoyl, n-C16:0) | cytoplasm | 2.7.8.8 | WP_001122192.1 or HPAG1_RS01935 | -
1-hexadecanoyl-sn-glycerol 3-phosphate O-acyltransferase (n-C16:0) | 1-hexadecanoyl-sn-glycerol 3-phosphate + Palmitoyl-ACP (n-C16:0ACP) -> acyl carrier protein + 1,2-dihexadecanoyl-sn-glycerol 3-phosphate | cytoplasm | 2.3.1.51 | WP_000841213.1 or HPAG1_RS06575 | -
glycerol-3-phosphate acyltransferase (C16:1) | Glycerol 3-phosphate + cis-hexadec-9-enoyl-[acyl-carrier protein] (n-C16:1) -> 1-hexadec-9-enoyl-sn-glycerol 3-phosphate + acyl carrier protein | cytoplasm | 2.3.1.15 | WP_041200191.1 or (HPAG1_RS01020 and HPAG1_RS07105) | -
1-hexadec-7-enoyl-sn-glycerol 3-phosphate O-acyltransferase (n-C16:1) | 1-hexadec-9-enoyl-sn-glycerol 3-phosphate + cis-hexadec-9-enoyl-[acyl-carrier protein] (n-C16:1) -> acyl carrier protein + 1,2-dihexadec-9-enoyl-sn-glycerol 3-phosphate | cytoplasm | 2.3.1.51 | HPAG1_RS06575 or WP_000841213.1 | -
CDP-diacylglycerol synthetase (n-C16:1) | CTP + H+ + 1,2-dihexadec-9-enoyl-sn-glycerol 3-phosphate -> CDP-1,2-dihexadec-9-enoylglycerol + Diphosphate | cytoplasm | 2.7.7.41 | HPAG1_RS01125 or HPAG1_RS06745 or WP_000656879.1 | -
CDP-Diacylglycerol pyrophostatase (n-C16:1) | CDP-1,2-dihexadec-9-enoylglycerol + H2O -> CMP + 2 H+ + 1,2-dihexadec-9-enoyl-sn-glycerol 3-phosphate | cytoplasm | 3.6.1.26 | HPAG1_RS04300 | -
Phosphatidylglycerol synthase (n-C16:1) | CDP-1,2-dihexadec-9-enoylglycerol + Glycerol 3-phosphate -> CMP + H+ + Phosphatidylglycerophosphate (dihexadec-9-enoyl, n-C16:1) | cytoplasm | 2.7.8.5 | HPAG1_RS02215 or WP_041200057.1 | -
phosphatidylglycerol phosphate phosphatase (n-C16:1) | H2O + Phosphatidylglycerophosphate (dihexadec-9-enoyl, n-C16:1) -> Phosphatidylglycerol (dihexadec-9-enoyl, n-C16:1) + phosphate | cytoplasm | 3.1.3.27 | HPAG1_RS03635 or WP_000357317.1 | -
Phosphatidylserine syntase (n-C16:1) | CDP-1,2-dihexadec-9-enoylglycerol + L-serine -> CMP + H+ + phosphatidylserine (dihexadec-9-enoyl, n-C16:1) | cytoplasm | 2.7.8.8 | HPAG1_RS01935 or WP_001122192.1 | -
glycerol-3-phosphate acyltransferase (C18:0) | Glycerol 3-phosphate + Octadecanoyl-ACP (n-C18:0ACP) -> 1-octadecanoyl-sn-glycerol 3-phosphate + acyl carrier protein | cytoplasm | 2.3.1.15 | WP_041200191.1 or (HPAG1_RS01020 and HPAG1_RS07105) | -
stearoyl-1-acylglycerol-3-phosphate O-acyltransferase | 1-octadecanoyl-sn-glycerol 3-phosphate + Stearoyl-CoA (n-C18:0CoA) -> CoA + 1,2-dioctadecanoyl-sn-glycerol 3-phosphate | cytoplasm | 2.3.1.51 | WP_000841213.1 or HPAG1_RS06575 | -
CDP-diacylglycerol synthetase (n-C18:0) | CTP + H+ + 1,2-dioctadecanoyl-sn-glycerol 3-phosphate -> CDP-1,2-dioctadecanoylglycerol + Diphosphate | cytoplasm | 2.7.7.41 | HPAG1_RS01125 or WP_000656879.1 or HPAG1_RS06745 | -
CDP-Diacylglycerol pyrophostatase (n-C18:0) | CDP-1,2-dioctadecanoylglycerol + H2O -> CMP + 2 H+ + 1,2-dioctadecanoyl-sn-glycerol 3-phosphate | cytoplasm | 3.6.1.26 | HPAG1_RS04300 | -
Phosphatidylglycerol synthase (n-C18:0) | CDP-1,2-dioctadecanoylglycerol + Glycerol 3-phosphate -> CMP + H+ + Phosphatidylglycerophosphate (dioctadecanoyl, n-C18:0) | cytoplasm | 2.7.8.5 | WP_041200057.1 or HPAG1_RS02215 | -
phosphatidylglycerol phosphate phosphatase (n-C18:0) | H2O + Phosphatidylglycerophosphate (dioctadecanoyl, n-C18:0) -> Phosphatidylglycerol (dioctadecanoyl, n-C18:0) + phosphate | cytoplasm | 3.1.3.27 | HPAG1_RS03635 or WP_000357317.1 | -
Phosphatidylserine syntase (n-C18:0) | CDP-1,2-dioctadecanoylglycerol + L-serine -> CMP + H+ + phosphatidylserine (dioctadecanoyl, n-C18:0) | cytoplasm | 2.7.8.8 | HPAG1_RS01935 or WP_001122192.1 | -
Phosphatidylserine decarboxylase (n-C18:0) | H+ + phosphatidylserine (dioctadecanoyl, n-C18:0) -> CO2 + phosphatidylethanolamine (dioctadecanoyl, n-C18:0) | cytoplasm | 4.1.1.65 | - | -
1-octadecanoyl-sn-glycerol 3-phosphate O-acyltransferase (n-C18:0) | 1-octadecanoyl-sn-glycerol 3-phosphate + Octadecanoyl-ACP (n-C18:0ACP) -> acyl carrier protein + 1,2-dioctadecanoyl-sn-glycerol 3-phosphate | cytoplasm | 2.3.1.51 | WP_000841213.1 or HPAG1_RS06575 | -
glycerol-3-phosphate acyltransferase (C18:1) | Glycerol 3-phosphate + cis-octadec-11-enoyl-[acyl-carrier protein] (n-C18:1) -> 1-octadec-11-enoyl-sn-glycerol 3-phosphate + acyl carrier protein | cytoplasm | 2.3.1.15 | WP_041200191.1 or (HPAG1_RS07105 and HPAG1_RS01020) | -
1-octadec-7-enoyl-sn-glycerol 3-phosphate O-acyltransferase (n-C18:1) | 1-octadec-11-enoyl-sn-glycerol 3-phosphate + cis-octadec-11-enoyl-[acyl-carrier protein] (n-C18:1) -> acyl carrier protein + 1,2-dioctadec-11-enoyl-sn-glycerol 3-phosphate | cytoplasm | 2.3.1.51 | WP_000841213.1 or HPAG1_RS06575 | -
CDP-diacylglycerol synthetase (n-C18:1) | CTP + H+ + 1,2-dioctadec-11-enoyl-sn-glycerol 3-phosphate -> CDP-1,2-dioctadec-11-enoylglycerol + Diphosphate | cytoplasm | 2.7.7.41 | HPAG1_RS01125 or HPAG1_RS06745 or WP_000656879.1 | -
CDP-Diacylglycerol pyrophostatase (n-C18:1) | CDP-1,2-dioctadec-11-enoylglycerol + H2O -> CMP + 2 H+ + 1,2-dioctadec-11-enoyl-sn-glycerol 3-phosphate | cytoplasm | 3.6.1.26 | HPAG1_RS04300 | -
Phosphatidylglycerol synthase (n-C18:1) | CDP-1,2-dioctadec-11-enoylglycerol + Glycerol 3-phosphate -> CMP + H+ + Phosphatidylglycerophosphate (dioctadec-11-enoyl, n-C18:1) | cytoplasm | 2.7.8.5 | HPAG1_RS02215 or WP_041200057.1 | -
phosphatidylglycerol phosphate phosphatase (n-C18:1) | H2O + Phosphatidylglycerophosphate (dioctadec-11-enoyl, n-C18:1) -> Phosphatidylglycerol (dioctadec-11-enoyl, n-C18:1) + phosphate | cytoplasm | 3.1.3.27 | WP_000357317.1 or HPAG1_RS03635 | -
Phosphatidylserine syntase (n-C18:1) | CDP-1,2-dioctadec-11-enoylglycerol + L-serine -> CMP + H+ + phosphatidylserine (dioctadec-11-enoyl, n-C18:1) | cytoplasm | 2.7.8.8 | WP_001122192.1 or HPAG1_RS01935 | -
anteisopentadecanoyl-glycerol-3-phosphate O-acyltransferase | fa4coa,Anteiso-C15:0 CoA Anteisopentadecanoyl-CoA + Glycerol 3-phosphate + H+ -> 1-anteisopentadecanoyl-sn-glycerol 3-phosphate (12-methyl-tetradecanoyl, anteiso-C15) + CoA | cytoplasm | 2.3.1.15 | WP_041200191.1 or (HPAG1_RS01020 and HPAG1_RS07105) | -
anteisopentadecanoyl-1-acylglycerol-3-phosphate O-acyltransferase | 1-anteisopentadecanoyl-sn-glycerol 3-phosphate (12-methyl-tetradecanoyl, anteiso-C15) + fa4coa,Anteiso-C15:0 CoA Anteisopentadecanoyl-CoA -> CoA + H+ + 1,2-dianteisopentadecanoyl-sn-glycerol 3-phosphate (12-methyl-tetradecanoyl, anteiso-C15) | cytoplasm | 2.3.1.51 | WP_000841213.1 or HPAG1_RS06575 | -
anteisopentadecanoyl-phosphatidate cytidylyltransferase | CTP + H+ + 1,2-dianteisopentadecanoyl-sn-glycerol 3-phosphate (12-methyl-tetradecanoyl, anteiso-C15) -> CDP-1,2-dianteisopentadecanoylglycerol (12-methyl-tetradecanoyl, anteiso-C15) + Diphosphate | cytoplasm | 2.7.7.41 | HPAG1_RS01125 or HPAG1_RS06745 or WP_000656879.1 | -
anteisopentadecanoyl-CDPdiacylglycerolsn-glycerol-3-phosphate 3-phosphatidyltransferase | CDP-1,2-dianteisopentadecanoylglycerol (12-methyl-tetradecanoyl, anteiso-C15) + Glycerol 3-phosphate -> CMP + H+ + Phosphatidylglycerophosphate (12-methyl-tetradecanoyl, anteiso-C15) | cytoplasm | 2.7.8.5 | WP_041200057.1 or HPAG1_RS02215 | -
anteisopentadecanoyl-Phosphatidylglycerophosphate phosphohydrolase | H2O + Phosphatidylglycerophosphate (12-methyl-tetradecanoyl, anteiso-C15) -> Phosphatidylglycerol (12-methyl-tetradecanoyl, anteiso-C15) + phosphate | cytoplasm | 3.1.3.27 | HPAG1_RS03635 or WP_000357317.1 | -
anteisopentadecanoyl-CDPdiacylglycerol-serine O-phosphatidyltransferase | CDP-1,2-dianteisopentadecanoylglycerol (12-methyl-tetradecanoyl, anteiso-C15) + L-serine -> CMP + H+ + Phosphatidylserine (12-methyl-tetradecanoyl, anteiso-C15) | cytoplasm | 2.7.8.8 | WP_001122192.1 or HPAG1_RS01935 | -
anteisoheptadecanoyl-glycerol-3-phosphate O-acyltransferase | fa12coa,Anteiso-C17:0 CoA Anteisoheptadecanoyl-CoA + Glycerol 3-phosphate -> 1-anteisoheptadecanoyl-sn-glycerol 3-phosphate (14-methyl-hexadecanoyl, anteiso-C17) + CoA | cytoplasm | 2.3.1.15 | WP_041200191.1 or (HPAG1_RS01020 and HPAG1_RS07105) | -
anteisoheptadecanoyl-1-acylglycerol-3-phosphate O-acyltransferase | 1-anteisoheptadecanoyl-sn-glycerol 3-phosphate (14-methyl-hexadecanoyl, anteiso-C17) + fa12coa,Anteiso-C17:0 CoA Anteisoheptadecanoyl-CoA -> CoA + 1,2-dianteisoheptadecanoyl-sn-glycerol 3-phosphate (14-methyl-hexadecanoyl, anteiso-C17) | cytoplasm | 2.3.1.51 | WP_000841213.1 or HPAG1_RS06575 | -
anteisoheptadecanoyl-phosphatidate cytidylyltransferase | CTP + H+ + 1,2-dianteisoheptadecanoyl-sn-glycerol 3-phosphate (14-methyl-hexadecanoyl, anteiso-C17) -> CDP-1,2-dianteisoheptadecanoylglycerol (14-methyl-hexadecanoyl, anteiso-C17) + Diphosphate | cytoplasm | 2.7.7.41 | HPAG1_RS06745 or WP_000656879.1 or HPAG1_RS01125 | -
anteisoheptadecanoyl-CDPdiacylglycerolsn-glycerol-3-phosphate 3-phosphatidyltransferase | CDP-1,2-dianteisoheptadecanoylglycerol (14-methyl-hexadecanoyl, anteiso-C17) + Glycerol 3-phosphate -> CMP + H+ + Phosphatidylglycerophosphate (14-methyl-hexadecanoyl, anteiso-C17) | cytoplasm | 2.7.8.5 | HPAG1_RS02215 or WP_041200057.1 | -
anteisoheptadecanoyl-Phosphatidylglycerophosphate phosphohydrolase | H2O + Phosphatidylglycerophosphate (14-methyl-hexadecanoyl, anteiso-C17) -> Phosphatidylglycerol (14-methyl-hexadecanoyl, anteiso-C17) + phosphate | cytoplasm | 3.1.3.27 | WP_000357317.1 or HPAG1_RS03635 | -
anteisoheptadecanoyl-CDPdiacylglycerol-serine O-phosphatidyltransferase | CDP-1,2-dianteisoheptadecanoylglycerol (14-methyl-hexadecanoyl, anteiso-C17) + L-serine -> CMP + H+ + Phosphatidylserine (14-methyl-hexadecanoyl, anteiso-C17) | cytoplasm | 2.7.8.8 | WP_001122192.1 or HPAG1_RS01935 | -
anteisoheptadecanoyl-phosphatidylserine decarboxylase | H+ + Phosphatidylserine (14-methyl-hexadecanoyl, anteiso-C17) -> CO2 + Phosphatidylethanolamine (14-methyl-hexadecanoyl, anteiso-C17) | cytoplasm | 4.1.1.65 | - | -
isotetradecanoyl-glycerol-3-phosphate O-acyltransferase | Glycerol 3-phosphate + H+ + fa1coa,Iso-C14:0 CoA Isotetradecanoyl-CoA -> 1-isotetradecanoyl-sn-glycerol 3-phosphate (12-methyl-tridecanoyl, iso-C14) + CoA | cytoplasm | 2.3.1.15 | WP_041200191.1 or (HPAG1_RS01020 and HPAG1_RS07105) | -
isotetradecanoyl-1-acylglycerol-3-phosphate O-acyltransferase | 1-isotetradecanoyl-sn-glycerol 3-phosphate (12-methyl-tridecanoyl, iso-C14) + fa1coa,Iso-C14:0 CoA Isotetradecanoyl-CoA -> CoA + H+ + 1,2-diisotetradecanoyl-sn-glycerol 3-phosphate (12-methyl-tridecanoyl, iso-C14) | cytoplasm | 2.3.1.51 | HPAG1_RS06575 or WP_000841213.1 | -
isotetradecanoyl-phosphatidate cytidylyltransferase | CTP + H+ + 1,2-diisotetradecanoyl-sn-glycerol 3-phosphate (12-methyl-tridecanoyl, iso-C14) -> CDP-1,2-diisotetradecanoylglycerol (12-methyl-tridecanoyl, iso-C14) + Diphosphate | cytoplasm | 2.7.7.41 | HPAG1_RS06745 or WP_000656879.1 or HPAG1_RS01125 | -
isotetradecanoyl-CDPdiacylglycerolsn-glycerol-3-phosphate 3-phosphatidyltransferase | CDP-1,2-diisotetradecanoylglycerol (12-methyl-tridecanoyl, iso-C14) + Glycerol 3-phosphate -> CMP + H+ + Phosphatidylglycerophosphate (12-methyltridecanoyl, iso-C14) | cytoplasm | 2.7.8.5 | WP_041200057.1 or HPAG1_RS02215 | -
isotetradecanoyl-Phosphatidylglycerophosphate phosphohydrolase | H2O + Phosphatidylglycerophosphate (12-methyltridecanoyl, iso-C14) -> Phosphatidylglycerol (12-methyltridecanoyl, iso-C14) + phosphate | cytoplasm | 3.1.3.27 | WP_000357317.1 or HPAG1_RS03635 | -
isotetradecanoyl-CDPdiacylglycerol-serine O-phosphatidyltransferase | CDP-1,2-diisotetradecanoylglycerol (12-methyl-tridecanoyl, iso-C14) + L-serine -> CMP + H+ + Phosphatidylserine (12-methyl-tridecanoyl, iso-C14) | cytoplasm | 2.7.8.8 | WP_001122192.1 or HPAG1_RS01935 | -
isopentadecanoyl-glycerol-3-phosphate O-acyltransferase | Glycerol 3-phosphate + H+ + fa3coa,Iso-C15:0 CoA Isopentadecanoyl-CoA -> 1-isopentadecanoyl-sn-glycerol 3-phosphate (13-methyl-tetradecanoyl, iso-C15) + CoA | cytoplasm | 2.3.1.15 | WP_041200191.1 or (HPAG1_RS01020 and HPAG1_RS07105) | -
isopentadecanoyl-1-acylglycerol-3-phosphate O-acyltransferase | 1-isopentadecanoyl-sn-glycerol 3-phosphate (13-methyl-tetradecanoyl, iso-C15) + fa3coa,Iso-C15:0 CoA Isopentadecanoyl-CoA -> CoA + H+ + 1,2-diisopentadecanoyl-sn-glycerol 3-phosphate (13-methyl-tetradecanoyl, iso-C15) | cytoplasm | 2.3.1.51 | WP_000841213.1 or HPAG1_RS06575 | -
isopentadecanoyl-phosphatidate cytidylyltransferase | CTP + H+ + 1,2-diisopentadecanoyl-sn-glycerol 3-phosphate (13-methyl-tetradecanoyl, iso-C15) -> CDP-1,2-diisopentadecanoylglycerol (13-methyl-tetradecanoyl, iso-C15) + Diphosphate | cytoplasm | 2.7.7.41 | HPAG1_RS01125 or HPAG1_RS06745 or WP_000656879.1 | -
isopentadecanoyl-CDPdiacylglycerolsn-glycerol-3-phosphate 3-phosphatidyltransferase | CDP-1,2-diisopentadecanoylglycerol (13-methyl-tetradecanoyl, iso-C15) + Glycerol 3-phosphate -> CMP + H+ + Phosphatidylglycerophosphate (13-methyltetradecanoyl, iso-C15) | cytoplasm | 2.7.8.5 | WP_041200057.1 or HPAG1_RS02215 | -
isopentadecanoyl-Phosphatidylglycerophosphate phosphohydrolase | H2O + Phosphatidylglycerophosphate (13-methyltetradecanoyl, iso-C15) -> Phosphatidylglycerol (13-methyltetradecanoyl, iso-C15) + phosphate | cytoplasm | 3.1.3.27 | WP_000357317.1 or HPAG1_RS03635 | -
isopentadecanoyl-CDPdiacylglycerol-serine O-phosphatidyltransferase | CDP-1,2-diisopentadecanoylglycerol (13-methyl-tetradecanoyl, iso-C15) + L-serine -> CMP + H+ + Phosphatidylserine (13-methyl-tetradecanoyl, iso-C15) | cytoplasm | 2.7.8.8 | WP_001122192.1 or HPAG1_RS01935 | -
isohexadecanoyl-glycerol-3-phosphate O-acyltransferase | Glycerol 3-phosphate + H+ + fa6coa,Iso-C16:0 CoA Isohexadecanoyl-CoA -> 1-isohexadecanoyl-sn-glycerol 3-phosphate (14-methyl-pentadecanoyl, iso-C16) + CoA | cytoplasm | 2.3.1.15 | WP_041200191.1 or (HPAG1_RS07105 and HPAG1_RS01020) | -
isohexadecanoyl-1-acylglycerol-3-phosphate O-acyltransferase | 1-isohexadecanoyl-sn-glycerol 3-phosphate (14-methyl-pentadecanoyl, iso-C16) + fa6coa,Iso-C16:0 CoA Isohexadecanoyl-CoA -> CoA + H+ + 1,2-diisohexadecanoyl-sn-glycerol 3-phosphate (14-methyl-pentadecanoyl, iso-C16) | cytoplasm | 2.3.1.51 | HPAG1_RS06575 or WP_000841213.1 | -
isohexadecanoyl-phosphatidate cytidylyltransferase | CTP + H+ + 1,2-diisohexadecanoyl-sn-glycerol 3-phosphate (14-methyl-pentadecanoyl, iso-C16) -> CDP-1,2-diisohexadecanoylglycerol (14-methyl-pentadecanoyl, iso-C16) + Diphosphate | cytoplasm | 2.7.7.41 | WP_000656879.1 or HPAG1_RS06745 or HPAG1_RS01125 | -
isohexadecanoyl-CDPdiacylglycerolsn-glycerol-3-phosphate 3-phosphatidyltransferase | CDP-1,2-diisohexadecanoylglycerol (14-methyl-pentadecanoyl, iso-C16) + Glycerol 3-phosphate -> CMP + H+ + Phosphatidylglycerophosphate (14-methylpentadecanoyl, iso-C16) | cytoplasm | 2.7.8.5 | WP_041200057.1 or HPAG1_RS02215 | -
isohexadecanoyl-Phosphatidylglycerophosphate phosphohydrolase | H2O + Phosphatidylglycerophosphate (14-methylpentadecanoyl, iso-C16) -> Phosphatidylglycerol (14-methylpentadecanoyl, iso-C16) + phosphate | cytoplasm | 3.1.3.27 | HPAG1_RS03635 or WP_000357317.1 | -
isohexadecanoyl-CDPdiacylglycerol-serine O-phosphatidyltransferase | CDP-1,2-diisohexadecanoylglycerol (14-methyl-pentadecanoyl, iso-C16) + L-serine -> CMP + H+ + Phosphatidylserine (14-methyl-pentadecanoyl, iso-C16) | cytoplasm | 2.7.8.8 | WP_001122192.1 or HPAG1_RS01935 | -
isoheptadecanoyl-glycerol-3-phosphate O-acyltransferase | Glycerol 3-phosphate + fa11coa, Iso-C17:0 CoA Isoheptadecanoyl-CoA -> 1-isoheptadecanoyl-sn-glycerol 3-phosphate (15-methyl-hexadecanoyl, iso-C17) + CoA | cytoplasm | 2.3.1.15 | WP_041200191.1 or (HPAG1_RS07105 and HPAG1_RS01020) | -
isoheptadecanoyl-1-acylglycerol-3-phosphate O-acyltransferase | 1-isoheptadecanoyl-sn-glycerol 3-phosphate (15-methyl-hexadecanoyl, iso-C17) + fa11coa, Iso-C17:0 CoA Isoheptadecanoyl-CoA -> CoA + 1,2-diisoheptadecanoyl-sn-glycerol 3-phosphate (15-methyl-hexadecanoyl, iso-C17) | cytoplasm | 2.3.1.51 | HPAG1_RS06575 or WP_000841213.1 | -
isoheptadecanoyl-phosphatidate cytidylyltransferase | CTP + H+ + 1,2-diisoheptadecanoyl-sn-glycerol 3-phosphate (15-methyl-hexadecanoyl, iso-C17) -> CDP-1,2-diisoheptadecanoylglycerol (15-methyl-hexadecanoyl, iso-C17) + Diphosphate | cytoplasm | 2.7.7.41 | HPAG1_RS01125 or WP_000656879.1 or HPAG1_RS06745 | -
isoheptadecanoyl-CDPdiacylglycerolsn-glycerol-3-phosphate 3-phosphatidyltransferase | CDP-1,2-diisoheptadecanoylglycerol (15-methyl-hexadecanoyl, iso-C17) + Glycerol 3-phosphate -> CMP + H+ + Phosphatidylglycerophosphate (15-methyl-hexadecanoyl, iso-C17) | cytoplasm | 2.7.8.5 | HPAG1_RS02215 or WP_041200057.1 | -
isoheptadecanoyl-Phosphatidylglycerophosphate phosphohydrolase | H2O + Phosphatidylglycerophosphate (15-methyl-hexadecanoyl, iso-C17) -> Phosphatidylglycerol (15-methyl-hexadecanoyl, iso-C17) + phosphate | cytoplasm | 3.1.3.27 | WP_000357317.1 or HPAG1_RS03635 | -
isoheptadecanoyl-CDPdiacylglycerol-serine O-phosphatidyltransferase | CDP-1,2-diisoheptadecanoylglycerol (15-methyl-hexadecanoyl, iso-C17) + L-serine -> CMP + H+ + Phosphatidylserine (15-methyl-hexadecanoyl, iso-C17) | cytoplasm | 2.7.8.8 | WP_001122192.1 or HPAG1_RS01935 | -
isoheptadecanoyl-phosphatidylserine decarboxylase | H+ + Phosphatidylserine (15-methyl-hexadecanoyl, iso-C17) -> CO2 + Phosphatidylethanolamine (15-methyl-hexadecanoyl, iso-C17) | cytoplasm | 4.1.1.65 | - | -
Glycerol-3-Phosphate Dehydrogenase (NAD) | Glycerol 3-phosphate + NAD+ <-> Dihydroxyacetone phosphate + H+ + NADH | cytoplasm | 1.1.1.94 | HPAG1_RS04775 or HPAG1_RS04775 | -
glycerol-3-phosphate dehydrogenase (NADP) | Glycerol 3-phosphate + NADP+ -> Dihydroxyacetone phosphate + H+ + NADPH | cytoplasm | 1.1.1.94 | HPAG1_RS04775 or HPAG1_RS04775 | -
Phosphatidylserine syntase (n-C14:0) | CDP-1,2-ditetradecanoylglycerol + L-serine -> CMP + H+ + phosphatidylserine (ditetradecanoyl, n-C14:0) | cytoplasm | 2.7.8.8 | HPAG1_RS01935 or WP_001122192.1 | -
N-Acyl-L-amino-acid amidohydrolase | N-Acyl-L-amino acid + H2O <-> R total + H+ + L-2-Amino acid | cytoplasm | - | WP_000339190.1 | -
6-carboxyhexanoate-CoA ligase | ATP + CoA + Pimelate -> AMP + Pimeloyl-CoA + Diphosphate | cytoplasm | 6.2.1.14 | - | -
Choline dehydrogenase (NADP) | Choline + NADP+ <-> betaine aldehyde + H+ + NADPH | cytoplasm | - | HPAG1_RS05290 | -
diacylglycerol kinase (n-C12:0) | 1,2-Diacyl-sn-glycerol (didodecanoyl, n-C12:0) + ATP -> ADP + H+ + 1,2-didodecanoyl-sn-glycerol 3-phosphate | cytoplasm | 2.7.1.107 | HPAG1_RS03455 or WP_001279194.1 | -
diacylglycerol kinase (n-C14:0) | 1,2-Diacyl-sn-glycerol (ditetradecanoyl, n-C14:0) + ATP -> ADP + H+ + 1,2-ditetradecanoyl-sn-glycerol 3-phosphate | cytoplasm | 2.7.1.107 | HPAG1_RS03455 or WP_001279194.1 | -
diacylglycerol kinase (n-C14:1) | 1,2-Diacyl-sn-glycerol (ditetradec-7-enoyl, n-C14:1) + ATP -> ADP + H+ + 1,2-ditetradec-7-enoyl-sn-glycerol 3-phosphate | cytoplasm | 2.7.1.107 | HPAG1_RS03455 or WP_001279194.1 | -
diacylglycerol kinase (n-C16:0) | 1,2-Diacyl-sn-glycerol (dihexadecanoyl, n-C16:0) + ATP -> ADP + H+ + 1,2-dihexadecanoyl-sn-glycerol 3-phosphate | cytoplasm | 2.7.1.107 | HPAG1_RS03455 or WP_001279194.1 | -
diacylglycerol kinase (n-C16:1) | 1,2-Diacyl-sn-glycerol (dihexadec-9-enoyl, n-C16:1) + ATP -> ADP + H+ + 1,2-dihexadec-9-enoyl-sn-glycerol 3-phosphate | cytoplasm | 2.7.1.107 | WP_001279194.1 or HPAG1_RS03455 | -
diacylglycerol kinase (n-C18:0) | 1,2-Diacyl-sn-glycerol (dioctadecanoyl, n-C18:0) + ATP -> ADP + H+ + 1,2-dioctadecanoyl-sn-glycerol 3-phosphate | cytoplasm | 2.7.1.107 | WP_001279194.1 or HPAG1_RS03455 | -
diacylglycerol kinase (n-C18:1) | 1,2-Diacyl-sn-glycerol (dioctadec-11-enoyl, n-C18:1) + ATP -> ADP + H+ + 1,2-dioctadec-11-enoyl-sn-glycerol 3-phosphate | cytoplasm | 2.7.1.107 | WP_001279194.1 or HPAG1_RS03455 | -
Ethanolamine-Phosphate Cytidylyltransferase | (2-Aminoethyl)phosphonate + CTP + H+ -> CMP-2-aminoethylphosphonate + Diphosphate | cytoplasm | 2.7.7.14 | HPAG1_RS06520 | -
Phosphatidylcholine:Sterol O-Acyltransferase | cholesterol + Phosphatidylcholine -> lysophosphatidylcholine + cholesterol ester | cytoplasm | 2.3.1.43 | HPAG1_RS02945 or WP_000491934.1 | -
Lysolecithin 2,3-acylmutase | 2-Acyl-Sn-Glycero-3-Phosphocholine <-> lysophosphatidylcholine | cytoplasm | - | HPAG1_RS06205 or HPAG1_RS00410 or WP_000688413.1 | -
anteisoheptadecanoyl-Diacylglycerol kinase | 1,2-Dianteisoheptadecanoyl-sn-glycerol + ATP -> ADP + H+ + 1,2-dianteisoheptadecanoyl-sn-glycerol 3-phosphate (14-methyl-hexadecanoyl, anteiso-C17) | cytoplasm | 2.7.1.107 | HPAG1_RS03455 or WP_001279194.1 | -
anteisopentadecanoyl-Diacylglycerol kinase | 1,2-Dianteisopentadecanoyl-sn-glycerol + ATP -> ADP + H+ + 1,2-dianteisopentadecanoyl-sn-glycerol 3-phosphate (12-methyl-tetradecanoyl, anteiso-C15) | cytoplasm | 2.7.1.107 | WP_001279194.1 or HPAG1_RS03455 | -
isoheptadecanoyl-Diacylglycerol kinase | 1,2-Diisoheptadecanoyl-sn-glycerol + ATP -> ADP + H+ + 1,2-diisoheptadecanoyl-sn-glycerol 3-phosphate (15-methyl-hexadecanoyl, iso-C17) | cytoplasm | 2.7.1.107 | HPAG1_RS03455 or WP_001279194.1 | -
isohexadecanoyl-Diacylglycerol kinase | 1,2-Diisohexadecanoyl-sn-glycerol + ATP -> ADP + H+ + 1,2-diisohexadecanoyl-sn-glycerol 3-phosphate (14-methyl-pentadecanoyl, iso-C16) | cytoplasm | 2.7.1.107 | HPAG1_RS03455 or WP_001279194.1 | -
isopentadecanoyl-Diacylglycerol kinase | 1,2-Diisopentadecanoyl-sn-glycerol + ATP -> ADP + H+ + 1,2-diisopentadecanoyl-sn-glycerol 3-phosphate (13-methyl-tetradecanoyl, iso-C15) | cytoplasm | 2.7.1.107 | HPAG1_RS03455 or WP_001279194.1 | -
isotetradecanoyl-Diacylglycerol kinase | 1,2-Diisotetradecanoyl-sn-glycerol + ATP -> ADP + H+ + 1,2-diisotetradecanoyl-sn-glycerol 3-phosphate (12-methyl-tridecanoyl, iso-C14) | cytoplasm | 2.7.1.107 | HPAG1_RS03455 or WP_001279194.1 | -
CTP:N-methylethanolamine-phosphate cytidylyltransferase | N-methylethanolaminium phosphate(1-) + CTP + H+ <-> CDP-N-methylethanolamine + Diphosphate | cytoplasm | - | HPAG1_RS02200 | -
Phosphoethanolamine Cytidyltransferase | CTP + O-phosphonatoethanaminium(1-) + H+ -> CDP-ethanolamine(1-) + Diphosphate | cytoplasm | 2.7.7.14 | HPAG1_RS06520 | -
Alkyl Acylglycerol Phosphoethanolamine Transferase | 1-alkyl 2-acylglycerol + CDP-ethanolamine(1-) + H+ -> 1-alkyl 2-acylglycerol 3-phosphoethanolamine + CMP + H2O | cytoplasm | - | HPAG1_RS02415 or WP_000967113.1 | -